Pathway: Phenylalanine metabolism - Vibrio cholerae O1 IEC224
KEGG pathway vci00360
Organism: Vibrio cholerae O1 IEC224 (Prokaryotes > Bacteria > other Gammaproteobacteria > Vibrio)
Projected from a reference pathway through KEGG orthologs, so not all of it need apply to this organism.
Class: Metabolism > Amino acid metabolism

[Reactions]
  Phenylpyruvate <=> L-Phenylalanine. L-Phenylalanine + 2-Oxoglutarate <=> Phenylpyruvate + L-Glutamate (R00694, EC 2.6.1.1, 2.6.1.57, 2.6.1.9). Catalysed by aspartate aminotransferase: O3Y_15948; histidinol-phosphate aminotransferase: O3Y_05285; aromatic-amino-acid transaminase: O3Y_06015.
  D-Phenylalanine => Phenylpyruvate. D-Phenylalanine + H2O + Quinone <=> Phenylpyruvate + Ammonia + Hydroquinone (R01374, EC 1.4.5.1). Catalysed by D-amino-acid dehydrogenase: O3Y_03655.
  Phenylpyruvate => 2-Hydroxyphenylacetate. Phenylpyruvate + Oxygen <=> 2-Hydroxyphenylacetate + CO2 (R01372, EC 1.13.11.27). Catalysed by 4-hydroxyphenylpyruvate dioxygenase: O3Y_06255.
  L-Phenylalanine => 2-Phenylacetamide. L-Phenylalanine + Oxygen <=> 2-Phenylacetamide + CO2 (R00698, EC 1.11.1.21). Catalysed by catalase-peroxidase: O3Y_07575.
  L-Phenylalanine => L-Tyrosine. Tetrahydrobiopterin + L-Phenylalanine + Oxygen <=> Dihydrobiopterin + L-Tyrosine + H2O (R01795, EC 1.14.16.1). Catalysed by phenylalanine-4-hydroxylase: phhA (O3Y_17393).
